Pyrimidine metabolism - Streptococcus suis GZ1 (serotype 2)
KEGG pathway ssw00240
Organism: Streptococcus suis GZ1 (serotype 2) (Prokaryotes > Bacteria > Bacilli > Streptococcus)
Projected from a reference pathway through KEGG orthologs, so not all of it need apply to this organism.
Class: Metabolism > Nucleotide metabolism

Pyrimidine deoxyribonucleotide biosynthesis, UDP => dTTP (module M00938, complete in this genome)
1) UDP => dUDP. dUDP + Thioredoxin disulfide + H2O <=> Thioredoxin + UDP (R02018, EC 1.17.4.1). Catalysed by ribonucleoside-diphosphate reductase alpha chain: SSGZ1_1062; ribonucleoside-diphosphate reductase beta chain: SSGZ1_1064.
2) dUDP <=> dUTP. ATP + dUDP <=> ADP + dUTP (R02331, EC 2.7.4.6). Catalysed by nucleoside-diphosphate kinase: SSGZ1_0820.
3) dUTP => dUMP. dUTP + H2O <=> dUMP + Diphosphate (R02100, EC 3.6.1.23). Catalysed by dUTP diphosphatase: SSGZ1_1847.
4) dUMP => dTMP. dUMP + 5,10-Methylenetetrahydrofolate <=> Dihydrofolate + dTMP (R02101, EC 2.1.1.45). Catalysed by thymidylate synthase: SSGZ1_0815.
5) dTMP => dTDP. ATP + dTMP <=> ADP + dTDP (R02094, EC 2.7.4.9). Catalysed by dTMP kinase: SSGZ1_0651.
6) dTDP <=> dTTP. ATP + dTDP <=> ADP + dTTP (R02093, EC 2.7.4.6). Catalysed by nucleoside-diphosphate kinase: SSGZ1_0820.

Pyrimidine ribonucleotide biosynthesis, UMP => UDP/UTP,CDP/CTP (module M00052, complete in this genome)
1) UMP <=> UDP. ATP + UMP <=> ADP + UDP (R00158, EC 2.7.4.22). Catalysed by uridylate kinase: SSGZ1_1177.
2) UDP <=> UTP. ATP + UDP <=> ADP + UTP (R00156, EC 2.7.4.6). Catalysed by nucleoside-diphosphate kinase: SSGZ1_0820.
3) UTP => CTP. ATP + UTP + Ammonia <=> ADP + Orthophosphate + CTP (R00571, EC 6.3.4.2). Catalysed by CTP synthase: SSGZ1_0308. Alternatively: ATP + UTP + L-Glutamine + H2O <=> ADP + Orthophosphate + CTP + L-Glutamate (R00573, EC 6.3.4.2). Catalysed by CTP synthase: SSGZ1_0308.
4) CTP <=> CDP. ATP + CDP <=> ADP + CTP (R00570, EC 2.7.4.6). Catalysed by nucleoside-diphosphate kinase: SSGZ1_0820.

Deoxyribonucleotide biosynthesis, ADP/GDP/CDP/UDP => dATP/dGTP/dCTP/dUTP (module M00053, complete in this genome)
1) ADP => dADP. dADP + Thioredoxin disulfide + H2O <=> Thioredoxin + ADP (R02017, EC 1.17.4.1). Catalysed by ribonucleoside-diphosphate reductase alpha chain: SSGZ1_1062; ribonucleoside-diphosphate reductase beta chain: SSGZ1_1064.
2) dADP => dATP. ATP + dADP <=> ADP + dATP (R01137, EC 2.7.4.6). Catalysed by nucleoside-diphosphate kinase: SSGZ1_0820.
3) New starting compound: GDP => dGDP. dGDP + Thioredoxin disulfide + H2O <=> GDP + Thioredoxin (R02019, EC 1.17.4.1). Catalysed by ribonucleoside-diphosphate reductase alpha chain: SSGZ1_1062; ribonucleoside-diphosphate reductase beta chain: SSGZ1_1064.
4) dGDP => dGTP. ATP + dGDP <=> ADP + dGTP (R01857, EC 2.7.4.6). Catalysed by nucleoside-diphosphate kinase: SSGZ1_0820.
5) New starting compound: CDP => dCDP. dCDP + Thioredoxin disulfide + H2O <=> Thioredoxin + CDP (R02024, EC 1.17.4.1). Catalysed by ribonucleoside-diphosphate reductase alpha chain: SSGZ1_1062; ribonucleoside-diphosphate reductase beta chain: SSGZ1_1064.
6) dCDP <=> dCTP. ATP + dCDP <=> ADP + dCTP (R02326, EC 2.7.4.6). Catalysed by nucleoside-diphosphate kinase: SSGZ1_0820.
7) New starting compound: UDP => dUDP. Reaction R02018 (SSGZ1_1062, SSGZ1_1064), as in step 1 of module M00938.
8) dUDP <=> dUTP. Reaction R02331 (SSGZ1_0820), as in step 2 of module M00938.

De novo pyrimidine biosynthesis, glutamine (+ PRPP) => UMP (module M00051, partly present)
1) L-Glutamine => Carbamoyl phosphate. 2 ATP + L-Glutamine + HCO3- + H2O <=> 2 ADP + Orthophosphate + L-Glutamate + Carbamoyl phosphate (R00575, EC 6.3.5.5). Catalysed by carbamoyl-phosphate synthase large subunit: SSGZ1_0776; carbamoyl-phosphate synthase small subunit: SSGZ1_0775.
2) Carbamoyl phosphate => N-Carbamoyl-L-aspartate. Carbamoyl phosphate + L-Aspartate <=> Orthophosphate + N-Carbamoyl-L-aspartate (R01397, EC 2.1.3.2). Catalysed by aspartate carbamoyltransferase catalytic subunit: SSGZ1_0774.
3) N-Carbamoyl-L-aspartate <=> (S)-Dihydroorotate. (S)-Dihydroorotate + H2O <=> N-Carbamoyl-L-aspartate (R01993, EC 3.5.2.3). Catalysed by dihydroorotase: SSGZ1_0886.
4) (S)-Dihydroorotate <=> Orotate. (S)-Dihydroorotate + Fumarate <=> Orotate + Succinate (R01867, EC 1.3.98.1). Catalysed by dihydroorotate dehydrogenase (fumarate): SSGZ1_0229. Alternatively: (S)-Dihydroorotate + NAD+ <=> Orotate + H+ + NADH (R01869, EC 1.3.1.14). Catalysed by dihydroorotate dehydrogenase electron transfer subunit: SSGZ1_0893; dihydroorotate dehydrogenase (NAD+) catalytic subunit: SSGZ1_0892.
5) Orotate + 5-Phospho-alpha-D-ribose 1-diphosphate <=> Orotidine 5'-phosphate. Orotidine 5'-phosphate + Diphosphate <=> Orotate + 5-Phospho-alpha-D-ribose 1-diphosphate (R01870, EC 2.4.2.10). Catalysed by orotate phosphoribosyltransferase: SSGZ1_0889.
6) Orotidine 5'-phosphate => UMP. Orotidine 5'-phosphate <=> UMP + CO2 (R00965, EC 4.1.1.23). Catalysed by orotidine-5'-phosphate decarboxylase: SSGZ1_0891.

Further reactions
- 3-Oxopropanoate => 3-Hydroxypropanoate. 3-Hydroxypropanoate + NADP+ <=> 3-Oxopropanoate + NADPH + H+ (R09289, EC 1.1.1.-). Catalysed by 3-hydroxy acid dehydrogenase / malonic semialdehyde reductase: SSGZ1_0834.
- Uracil => UMP. UMP + Diphosphate <=> Uracil + 5-Phospho-alpha-D-ribose 1-diphosphate (R00966, EC 2.4.2.9). Catalysed by uracil phosphoribosyltransferase: SSGZ1_1384; pyrimidine operon attenuation protein / uracil phosphoribosyltransferase: SSGZ1_0773.
- UMP => Uridine. UMP + H2O <=> Uridine + Orthophosphate (R00963, EC 3.1.3.5, 3.1.3.-). Catalysed by 5'-nucleotidase: SSGZ1_1372; 2',3'-cyclic-nucleotide 2'-phosphodiesterase / 3'-nucleotidase / 5'-nucleotidase: SSGZ1_0885; 5'-nucleotidase / UDP-sugar diphosphatase: SSGZ1_1922; pyrimidine 5'-nucleotidase: SSGZ1_0732.
- Uridine => UMP. ATP + Uridine <=> ADP + UMP (R00964, EC 2.7.1.48). Catalysed by uridine kinase: SSGZ1_1463.
- Uridine => UMP. UTP + Uridine <=> UDP + UMP (R00967). Catalysed by uridine kinase: SSGZ1_1463.
- Uridine => UMP. GTP + Uridine <=> GDP + UMP (R00968, EC 2.7.1.48). Catalysed by uridine kinase: SSGZ1_1463.
- Uridine => UMP. ITP + Uridine <=> IDP + UMP (R00970). Catalysed by uridine kinase: SSGZ1_1463.
- Uridine <=> Uracil. Uridine + Orthophosphate <=> Uracil + alpha-D-Ribose 1-phosphate (R01876, EC 2.4.2.2, 2.4.2.3). Catalysed by pyrimidine-nucleoside phosphorylase: SSGZ1_0957; uridine phosphorylase: SSGZ1_0727.
- Uridine => UMP. dGTP + Uridine <=> dGDP + UMP (R01880). Catalysed by uridine kinase: SSGZ1_1463.
- Uridine => UMP. dTTP + Uridine <=> dTDP + UMP (R02097). Catalysed by uridine kinase: SSGZ1_1463.
- Uridine => UMP. dCTP + Uridine <=> dCDP + UMP (R02327). Catalysed by uridine kinase: SSGZ1_1463.
- Uridine => UMP. dUTP + Uridine <=> dUDP + UMP (R02332). Catalysed by uridine kinase: SSGZ1_1463.
- dUMP => dUDP. ATP + dUMP <=> ADP + dUDP (R02098, EC 2.7.4.9). Catalysed by dTMP kinase: SSGZ1_0651.
- dUMP => Deoxyuridine. dUMP + H2O <=> Deoxyuridine + Orthophosphate (R02102, EC 3.1.3.5, 3.1.3.-). Catalysed by 5'-nucleotidase: SSGZ1_1372; 2',3'-cyclic-nucleotide 2'-phosphodiesterase / 3'-nucleotidase / 5'-nucleotidase: SSGZ1_0885; 5'-nucleotidase / UDP-sugar diphosphatase: SSGZ1_1922; pyrimidine 5'-nucleotidase: SSGZ1_0732.
- Deoxyuridine => dUMP. ATP + Deoxyuridine <=> ADP + dUMP (R02099, EC 2.7.1.21). Catalysed by thymidine kinase: SSGZ1_0826.
- Deoxyuridine <=> Uracil. Deoxyuridine + Orthophosphate <=> Uracil + 2-Deoxy-D-ribose 1-phosphate (R02484, EC 2.4.2.2, 2.4.2.3). Catalysed by pyrimidine-nucleoside phosphorylase: SSGZ1_0957; uridine phosphorylase: SSGZ1_0727.
- dTMP => Thymidine. dTMP + H2O <=> Thymidine + Orthophosphate (R01569, EC 3.1.3.5, 3.1.3.-). Catalysed by 5'-nucleotidase: SSGZ1_1372; 2',3'-cyclic-nucleotide 2'-phosphodiesterase / 3'-nucleotidase / 5'-nucleotidase: SSGZ1_0885; 5'-nucleotidase / UDP-sugar diphosphatase: SSGZ1_1922; pyrimidine 5'-nucleotidase: SSGZ1_0732.
- Thymidine => dTMP. ATP + Thymidine <=> ADP + dTMP (R01567, EC 2.7.1.21). Catalysed by thymidine kinase: SSGZ1_0826.
- Thymidine <=> Thymine + 2-Deoxy-D-ribose 1-phosphate. Thymidine + Orthophosphate <=> Thymine + 2-Deoxy-D-ribose 1-phosphate (R01570, EC 2.4.2.2). Catalysed by pyrimidine-nucleoside phosphorylase: SSGZ1_0957.
- dTTP => dTMP. dTTP + H2O <=> dTMP + Diphosphate (R11323, EC 3.6.1.-). Catalysed by nucleoside triphosphate pyrophosphatase: SSGZ1_0884.
- UTP => UMP. UTP + H2O <=> UMP + Diphosphate (R00662, EC 3.6.1.-). Catalysed by nucleoside triphosphate pyrophosphatase: SSGZ1_0884.
- UTP => dUTP. UTP + Formate <=> dUTP + CO2 + H2O (R11635, EC 1.1.98.6). Catalysed by ribonucleoside-triphosphate reductase (formate): SSGZ1_1924.
- CTP => CMP. CTP + H2O <=> CMP + Diphosphate (R00515, EC 3.6.1.-). Catalysed by nucleoside triphosphate pyrophosphatase: SSGZ1_0884.
- Cytosine <=> Cytidine. Cytidine + Orthophosphate <=> Cytosine + alpha-D-Ribose 1-phosphate (R02296, EC 2.4.2.2). Catalysed by pyrimidine-nucleoside phosphorylase: SSGZ1_0957.
- Cytidine => CMP. ATP + Cytidine <=> ADP + CMP (R00513, EC 2.7.1.48). Catalysed by uridine kinase: SSGZ1_1463.
- CMP => Cytidine. CMP + H2O <=> Cytidine + Orthophosphate (R00511, EC 3.1.3.5, 3.1.3.-). Catalysed by 5'-nucleotidase: SSGZ1_1372; 2',3'-cyclic-nucleotide 2'-phosphodiesterase / 3'-nucleotidase / 5'-nucleotidase: SSGZ1_0885; 5'-nucleotidase / UDP-sugar diphosphatase: SSGZ1_1922; pyrimidine 5'-nucleotidase: SSGZ1_0732.
- Cytidine => CMP. UTP + Cytidine <=> UDP + CMP (R00516). Catalysed by uridine kinase: SSGZ1_1463.
- CMP <=> CDP. ATP + CMP <=> ADP + CDP (R00512, EC 2.7.4.25). Catalysed by CMP/dCMP kinase: SSGZ1_1125.
- dCMP => dUMP. dCMP + H2O <=> dUMP + Ammonia (R01663, EC 3.5.4.12). Catalysed by dCMP deaminase: SSGZ1_1454.
- dCMP => Deoxycytidine. dCMP + H2O <=> Deoxycytidine + Orthophosphate (R01664, EC 3.1.3.5, 3.1.3.-). Catalysed by 5'-nucleotidase: SSGZ1_1372; 2',3'-cyclic-nucleotide 2'-phosphodiesterase / 3'-nucleotidase / 5'-nucleotidase: SSGZ1_0885; 5'-nucleotidase / UDP-sugar diphosphatase: SSGZ1_1922; pyrimidine 5'-nucleotidase: SSGZ1_0732.
- dCMP <=> dCDP. ATP + dCMP <=> ADP + dCDP (R01665, EC 2.7.4.25). Catalysed by CMP/dCMP kinase: SSGZ1_1125.
- 2'-Deoxy-5-hydroxymethylcytidine-5'-diphosphate => 2'-Deoxy-5-hydroxymethylcytidine-5'-triphosphate. 2'-Deoxy-5-hydroxymethylcytidine-5'-diphosphate + ATP <=> 2'-Deoxy-5-hydroxymethylcytidine-5'-triphosphate + ADP (R00139, EC 2.7.4.6). Catalysed by nucleoside-diphosphate kinase: SSGZ1_0820.
- Deoxycytidine => Deoxyuridine. Deoxycytidine + H2O <=> Deoxyuridine + Ammonia (R02485, EC 3.5.4.5). Catalysed by cytidine deaminase: SSGZ1_0955.
- Cytidine => CMP. GTP + Cytidine <=> GDP + CMP (R00517, EC 2.7.1.48). Catalysed by uridine kinase: SSGZ1_1463.
- Cytidine => CMP. dATP + Cytidine <=> dADP + CMP (R01548). Catalysed by uridine kinase: SSGZ1_1463.
- Cytidine => Uridine. Cytidine + H2O <=> Uridine + Ammonia (R01878, EC 3.5.4.5). Catalysed by cytidine deaminase: SSGZ1_0955.
- Cytidine => CMP. dGTP + Cytidine <=> dGDP + CMP (R02091). Catalysed by uridine kinase: SSGZ1_1463.
- Cytidine => CMP. dCTP + Cytidine <=> dCDP + CMP (R02371). Catalysed by uridine kinase: SSGZ1_1463.
- Cytidine => CMP. dUTP + Cytidine <=> dUDP + CMP (R02372). Catalysed by uridine kinase: SSGZ1_1463.
- CTP => dCTP. CTP + Formate <=> dCTP + CO2 + H2O (R11636, EC 1.1.98.6). Catalysed by ribonucleoside-triphosphate reductase (formate): SSGZ1_1924.
- 2',3'-Cyclic UMP => 3'-UMP. 2',3'-Cyclic UMP + H2O <=> 3'-UMP (R03538, EC 3.1.4.16). Catalysed by 2',3'-cyclic-nucleotide 2'-phosphodiesterase / 3'-nucleotidase: SSGZ1_1902; 2',3'-cyclic-nucleotide 2'-phosphodiesterase / 3'-nucleotidase / 5'-nucleotidase: SSGZ1_0885.
- 3'-UMP => Uridine. 3'-UMP + H2O <=> Uridine + Orthophosphate (R01877, EC 3.1.3.6). Catalysed by 2',3'-cyclic-nucleotide 2'-phosphodiesterase / 3'-nucleotidase: SSGZ1_1902; 2',3'-cyclic-nucleotide 2'-phosphodiesterase / 3'-nucleotidase / 5'-nucleotidase: SSGZ1_0885.
- 2',3'-Cyclic CMP => 3'-CMP. 2',3'-Cyclic CMP + H2O <=> 3'-CMP (R03929, EC 3.1.4.16). Catalysed by 2',3'-cyclic-nucleotide 2'-phosphodiesterase / 3'-nucleotidase: SSGZ1_1902; 2',3'-cyclic-nucleotide 2'-phosphodiesterase / 3'-nucleotidase / 5'-nucleotidase: SSGZ1_0885.
- 3'-CMP => Cytidine. 3'-CMP + H2O <=> Cytidine + Orthophosphate (R02370, EC 3.1.3.6). Catalysed by 2',3'-cyclic-nucleotide 2'-phosphodiesterase / 3'-nucleotidase: SSGZ1_1902; 2',3'-cyclic-nucleotide 2'-phosphodiesterase / 3'-nucleotidase / 5'-nucleotidase: SSGZ1_0885.

Modules complete in this genome
- Pyrimidine ribonucleotide biosynthesis, UMP => UDP/UTP,CDP/CTP (M00052)
- Deoxyribonucleotide biosynthesis, ADP/GDP/CDP/UDP => dATP/dGTP/dCTP/dUTP (M00053)
- Pyrimidine deoxyribonucleotide biosynthesis, UDP => dTTP (M00938)
